Others in Cutibacterium acnes HL053PA1
Subsystem of AGORA2 Cutibacterium acnes HL053PA1, a genome-scale metabolic model of Cutibacterium acnes HL053PA1, version 2.01. It holds 4 reactions and 14 genes.

- Asparagusate + H+ + NADH <=> 3-Mercapto-2-mercaptomethylpropanoate + NAD+ in the cytosol. NADH:asparagusate oxidoreductase, encoded by WP_002520005.1.
- NADP+ + Protein dithiol <=> H+ + NADPH + Protein disulfide in the cytosol. NADPH protein-disulfide oxidoreductase, encoded by HMPREF9564_RS11240 or HMPREF9564_RS00780 or HMPREF9564_RS03615 or HMPREF9564_RS09430 or HMPREF9564_RS06530 or HMPREF9564_RS09475 or HMPREF9564_RS08235 or HMPREF9564_RS01180 or HMPREF9564_RS05935.
- ATP + Dephospho-CoA + H+ <=> Adenine + 2-(5-triphosphoribosyl)-3-dephospho-CoA in the cytosol. triphosphoribosyl-dephospho-CoA synthase, encoded by WP_002514629.1 or HMPREF9564_RS02660 or HMPREF9564_RS08935.
- H2O + Peptide-L-methionine + Oxidized thioredoxin <=> Peptide-L-methionine (R)-S-oxide + Reduced thioredoxin in the cytosol. Peptide-methionine thioredoxin-disulfide S-oxidoreductase, encoded by HMPREF9564_RS02310.